Pathway: Nicotinate and nicotinamide metabolism - Yersinia enterocolitica 2516-87
KEGG pathway yet00760
Organism: Yersinia enterocolitica 2516-87 (Prokaryotes > Bacteria > Enterobacteria > Yersinia)
The steps and any description are KEGG's general ones. This genome's genes are matched to them by orthology.
Class: Metabolism > Metabolism of cofactors and vitamins

NAD biosynthesis, aspartate => quinolinate => NAD (module M00115, complete in this genome):
Step 1: L-Aspartate => Iminoaspartate. L-Aspartate + Oxygen <=> Iminoaspartate + Hydrogen peroxide (R00481, EC 1.4.3.16). Catalysed by L-aspartate oxidase: nadB (CH48_599).
Step 2: Iminoaspartate => Quinolinate. Quinolinate + 2 H2O + Orthophosphate <=> Iminoaspartate + Glycerone phosphate (R04292, EC 2.5.1.72). Catalysed by quinolinate synthase: nadA (CH48_2903).
Step 3: Quinolinate => Nicotinate D-ribonucleotide. Nicotinate D-ribonucleotide + Diphosphate + CO2 <=> Quinolinate + 5-Phospho-alpha-D-ribose 1-diphosphate (R03348, EC 2.4.2.19). Catalysed by nicotinate-nucleotide pyrophosphorylase (carboxylating): nadC (CH48_913).
Step 4: Nicotinate D-ribonucleotide <=> Deamino-NAD+. ATP + Nicotinate D-ribonucleotide <=> Diphosphate + Deamino-NAD+ (R03005, EC 2.7.7.1, 2.7.7.18). Catalysed by nicotinate-nucleotide adenylyltransferase: nadD (CH48_2815); HTH-type transcriptional regulator, transcriptional repressor of NAD biosynthesis genes: nadR (CH48_1019).
Step 5: Deamino-NAD+ => NAD+. ATP + Deamino-NAD+ + L-Glutamine + H2O <=> AMP + Diphosphate + NAD+ + L-Glutamate (R00257, EC 6.3.5.1). Catalysed by NAD+ synthase (glutamine-hydrolysing): nadE (CH48_573).

Further reactions:
Succinate semialdehyde => Succinate. Succinate semialdehyde + NAD+ + H2O <=> Succinate + NADH + H+ (R00713, EC 1.2.1.16). Catalysed by succinate-semialdehyde dehydrogenase / glutarate-semialdehyde dehydrogenase: CH48_2118.
Succinate semialdehyde => Succinate. Succinate semialdehyde + NADP+ + H2O <=> Succinate + NADPH + H+ (R00714, EC 1.2.1.16, 1.2.1.79). Catalysed by succinate-semialdehyde dehydrogenase / glutarate-semialdehyde dehydrogenase: CH48_2118.
Nicotinate D-ribonucleotide <=> Nicotinate. Nicotinate D-ribonucleotide + Diphosphate + ADP + Orthophosphate <=> Nicotinate + 5-Phospho-alpha-D-ribose 1-diphosphate + ATP + H2O + H+ (R01724, EC 6.3.4.21). Catalysed by nicotinate phosphoribosyltransferase: pncB (CH48_89).
Nicotinate D-ribonucleotide => Nicotinate D-ribonucleoside. Nicotinate D-ribonucleotide + H2O <=> Nicotinate D-ribonucleoside + Orthophosphate (R03346, EC 3.1.3.5). Catalysed by 5'-nucleotidase: CH48_2838; 5'/3'-nucleotidase: surE (CH48_2479); 5'-nucleotidase / UDP-sugar diphosphatase: ushA (CH48_2762).
Nicotinate D-ribonucleoside <=> Nicotinate. Nicotinate D-ribonucleoside + Orthophosphate <=> Nicotinate + alpha-D-Ribose 1-phosphate + H+ (R02295, EC 2.4.2.1). Catalysed by purine-nucleoside phosphorylase: deoD (CH48_1024).
Deamino-NAD+ => Nicotinate D-ribonucleotide. Deamino-NAD+ + H2O <=> AMP + Nicotinate D-ribonucleotide (R03004, EC 3.6.1.22, 3.6.1.9). Catalysed by NAD+ diphosphatase: CH48_2004; nucleoside triphosphate diphosphatase: CH48_861.
Nicotinamide => Nicotinate. Nicotinamide + H2O <=> Nicotinate + Ammonia (R01268, EC 3.5.1.19). Catalysed by nicotinamidase/pyrazinamidase: CH48_3951.
NAD+ => Nicotinamide D-ribonucleotide. NAD+ + H2O <=> AMP + Nicotinamide D-ribonucleotide (R00103, EC 3.6.1.22, 3.6.1.9). Catalysed by NAD+ diphosphatase: CH48_2004; nucleoside triphosphate diphosphatase: CH48_861.
Nicotinamide D-ribonucleotide <=> NAD+. ATP + Nicotinamide D-ribonucleotide <=> Diphosphate + NAD+ (R00137, EC 2.7.7.1, 2.7.7.18). Catalysed by nicotinate-nucleotide adenylyltransferase: nadD; HTH-type transcriptional regulator, transcriptional repressor of NAD biosynthesis genes: nadR.
NAD+ => NADP+. ATP + NAD+ <=> ADP + NADP+ (R00104, EC 2.7.1.23). Catalysed by NAD+ kinase: CH48_610.
NAD+ <=> NADP+. NADPH + NAD+ <=> NADP+ + NADH (R00112, EC 1.6.1.1). Catalysed by NAD(P) transhydrogenase: CH48_1812.
NAD+ => Nicotinamide. NAD+ + Histone N6-acetyl-L-lysine + H2O <=> Nicotinamide + Histone-L-lysine + O-Acetyl-ADP-ribose + H+ (R10633, EC 2.3.1.286). Catalysed by NAD-dependent protein deacetylase/lipoamidase: CH48_4117.
NAD+ => Nicotinamide. NAD+ + Protein N6-acetyl-L-lysine + H2O <=> Nicotinamide + Protein lysine + O-Acetyl-ADP-ribose + H+ (R10634, EC 2.3.1.286). Catalysed by NAD-dependent protein deacetylase/lipoamidase: CH48_4117.
NAD+ <=> NADP+. NADPH + NAD+ + H+ <=> NADP+ + NADH + H+ (R13176, EC 7.1.1.1). Catalysed by proton-translocating NAD(P)+ transhydrogenase subunit alpha: pntA (CH48_3743); proton-translocating NAD(P)+ transhydrogenase subunit beta: pntB (CH48_3744).
Nicotinamide D-ribonucleotide => Nicotinate D-ribonucleotide. Nicotinamide D-ribonucleotide + H2O <=> Nicotinate D-ribonucleotide + Ammonia (R02322, EC 3.5.1.42). Catalysed by nicotinamide-nucleotide amidase: ygaD (CH48_2537).
Nicotinamide D-ribonucleotide => Nicotinamide-beta-riboside. Nicotinamide D-ribonucleotide + H2O <=> Nicotinamide-beta-riboside + Orthophosphate (R02323, EC 3.1.3.5). Catalysed by 5'-nucleotidase: CH48_2838; 5'/3'-nucleotidase: surE; 5'-nucleotidase / UDP-sugar diphosphatase: ushA.
Nicotinamide-beta-riboside <=> Nicotinamide. Nicotinamide-beta-riboside + Orthophosphate <=> Nicotinamide + alpha-D-Ribose 1-phosphate (R02294, EC 2.4.2.1). Catalysed by purine-nucleoside phosphorylase: deoD.
Nicotinamide-beta-riboside => Nicotinamide D-ribonucleotide. ATP + Nicotinamide-beta-riboside <=> ADP + Nicotinamide D-ribonucleotide (R02324, EC 2.7.1.22). Catalysed by HTH-type transcriptional regulator, transcriptional repressor of NAD biosynthesis genes: nadR.

Modules complete in this genome:
NAD biosynthesis, aspartate => quinolinate => NAD (M00115)
